Cardiolipin Biosynthesis CL(20:4(5Z,8Z,11Z,14Z)/16:0/14:0/16:1(9Z)) (SMP0233448)

Organism: Homo sapiens
Category: Metabolite Pathway / Metabolic

Summary:
Cardiolipin (CL) is an important component of the inner mitochondrial membrane where it constitutes about 20% of the total lipid composition. It is essential for the optimal function of numerous enzymes that are involved in mitochondrial energy metabolism (Wikipedia). Cardiolipin biosynthesis occurs mainly in the mitochondria, but there also exists an alternative synthesis route for CDP-diacylglycerol that takes place in the endoplasmic reticulum. This second route may supplement this pathway. All membrane-localized enzymes are coloured dark green in the image. First, dihydroxyacetone phosphate (or glycerone phosphate) from glycolysis is used by the cytosolic enzyme glycerol-3-phosphate dehydrogenase [NAD(+)] to synthesize sn-glycerol 3-phosphate. Second, the mitochondrial outer membrane enzyme glycerol-3-phosphate acyltransferase esterifies an acyl-group to the sn-1 position of sn-glycerol 3-phosphate to form 1-acyl-sn-glycerol 3-phosphate (lysophosphatidic acid or LPA). Third, the enzyme 1-acyl-sn-glycerol-3-phosphate acyltransferase converts LPA into phosphatidic acid (PA or 1,2-diacyl-sn-glycerol 3-phosphate) by esterifying an acyl-group to the sn-2 position of the glycerol backbone. PA is then transferred to the inner mitochondrial membrane to continue cardiolipin synthesis. Fourth, magnesium-dependent phosphatidate cytidylyltransferase catalyzes the conversion of PA into CDP-diacylglycerol. Fifth, CDP-diacylglycerol--glycerol-3-phosphate 3-phosphatidyltransferase synthesizes phosphatidylglycerophosphate (PGP). Sixth, phosphatidylglycerophosphatase and protein-tyrosine phosphatase dephosphorylates PGP to form phosphatidylglycerol (PG). Last, cardiolipin synthase catalyzes the synthesis of cardiolipin by transferring a phosphatidyl group from a second CDP-diacylglycerol to PG. It requires a divalent metal cation cofactor.

Reactions among these elements:
1. Cytidine triphosphate + PA(20:4(5Z,8Z,11Z,14Z)/16:0) => Pyrophosphate + CDP-DG(20:4(5Z,8Z,11Z,14Z)/16:0); catalyst: Phosphatidate cytidylyltransferase 2 (CDS2)
2. Dihydroxyacetone phosphate + NADH => Glycerol 3-phosphate + NAD; catalyst: Glycerol-3-phosphate dehydrogenase [NAD(+)], cytoplasmic (GPD1)
3. CDP-DG(20:4(5Z,8Z,11Z,14Z)/16:0) + Glycerol 3-phosphate => PGP(20:4(5Z,8Z,11Z,14Z)/16:0) + Cytidine monophosphate; catalyst: CDP-diacylglycerol--glycerol-3-phosphate 3-phosphatidyltransferase, mitochondrial (PGS1)
4. Arachidonyl-CoA + Glycerol 3-phosphate => Coenzyme A + LysoPA(20:4(5Z,8Z,11Z,14Z)/0:0); catalyst: Glycerol-3-phosphate acyltransferase (GPAM)

Proteins:
Glycerol-3-phosphate dehydrogenase [NAD(+)], cytoplasmic (GPD1, P21695); 1-Acyl-sn-glycerol-3-phosphate acyltransferase epsilon (AGPAT5, Q9NUQ2); Phosphatidate cytidylyltransferase 2 (CDS2, O95674); CDP-diacylglycerol--glycerol-3-phosphate 3-phosphatidyltransferase, mitochondrial (PGS1, Q32NB8); Phosphatidylglycerophosphatase and protein-tyrosine phosphatase 1 (PTPMT1, Q8WUK0); Cardiolipin synthase (CRLS1, Q9UJA2); Glycerol-3-phosphate acyltransferase

Genes in the diagram:
GPAM

Metabolites:
Arachidonyl-CoA; CDP-DG(14:0/16:1(9Z)); CDP-DG(20:4(5Z,8Z,11Z,14Z)/16:0); Coenzyme A; Cytidine monophosphate; Cytidine triphosphate; Dihydroxyacetone phosphate; Glycerol 3-phosphate; Hydrogen Ion; LysoPA(20:4(5Z,8Z,11Z,14Z)/0:0); NAD; NADH; PA(20:4(5Z,8Z,11Z,14Z)/16:0); PG(16:0/16:0); PGP(20:4(5Z,8Z,11Z,14Z)/16:0); Phosphate; Pyrophosphate; Water

References:
PMID 16678169, PMID 21173190, PMID 22409430, PMID 16460752, PMID 24549054, PMID 7772607, PMID 14702039, PMID 17974005